One subsystem of GCA_023347275.1 (dienerlab/2026_strain_course), a genome-scale metabolic model of an organism or community that the file does not name: 8 reactions and 9 genes.

- H2O + L-Asparagine => NH3 + L-Aspartate in the cytosol. L-Asparagine amidohydrolase (EC 3.5.1.38, 3.5.1.1), encoded by CP094468_1_191 or CP094468_1_704.
- L-Aspartate => NH3 + Fumarate in the cytosol. L-Aspartate ammonia-lyase (EC 3.5.1.38, 3.5.1.1), encoded by CP094468_1_191 or CP094468_1_704.
- H2O + D-Glutamine => NH3 + D-Glutamate in the cytosol. D-Glutamine amidohydrolase (EC 3.5.1.38, 3.5.1.1), encoded by CP094468_1_191 or CP094468_1_704.
- ATP + NH3 + Undecaprenyl-diphospho-N-acetylmuramoyl-(N-acetylglucosamine)-L-alanyl-D-glutamyl-L-lysyl-D-alanyl-D-alanine => Phosphate + H+ + ADP + Undecaprenyl-diphospho-N-acetylmuramoyl-(N-acetylglucosamine)-L-alanyl-D-glutaminyl-L-lysyl-D-alanyl-D-alanine in the cytosol. glutamine synthetase, putative (EC 6.3.1.2), encoded by CP094468_1_850 or CP094468_1_851.
- ATP + NH3 + Undecaprenyl-diphospho-N-acetylmuramoyl--N-acetylglucosamine-L-ala-D-glu-meso-2-6-diaminopimeloyl-D-ala-D-ala => Phosphate + H+ + ADP + Undecaprenyl-diphospho-N-acetylmuramoyl-(N-acetylglucosamine)-L-alanyl-D-glutaminyl-meso-2,6-diaminopimeloyl-D-alanyl-D-alanine in the cytosol. glutamine synthetase, putative (EC 6.3.1.2), encoded by CP094468_1_850 or CP094468_1_851.
- H2O + NADP + L-Glutamate <=> H+ + NADPH + 2-Oxoglutarate + NH3 in the cytosol. L-Glutamate:NADP+ oxidoreductase (deaminating) (EC 1.4.1.3, 1.4.1.4), encoded by ((CP094468_1_1081 or CP094468_1_1855 or CP094468_1_2256) and CP094468_1_1082) or CP094468_1_1084.
- ATP + L-Glutamate + NH3 => Phosphate + H+ + ADP + L-Glutamine in the cytosol. L-Glutamate:ammonia ligase (ADP-forming) (EC 6.3.1.2), encoded by CP094468_1_850 or CP094468_1_851.
- H2O + L-Glutamine => L-Glutamate + NH3 in the cytosol. L-Glutamine amidohydrolase (EC 3.5.1.38, 3.5.1.1), encoded by CP094468_1_191 or CP094468_1_704.

Genes: CP094468_1_1081, CP094468_1_1855, CP094468_1_2256, CP094468_1_1082, CP094468_1_1084, CP094468_1_850, CP094468_1_851, CP094468_1_191, CP094468_1_704

Subsystem: ammonia assimilation cycle III